Pathway: Quorum sensing - Bacillus sp. V3
KEGG pathway bacv02024
Organism: Bacillus sp. V3 (Prokaryotes > Bacteria > Bacilli > Bacillus)
Genes are placed on KEGG's reference pathway by orthology. The organism may not use every step.
Only part of this genome's gene assignments is listed here.
Class: Cellular Processes > Cellular community - prokaryotes

Genes
  trpE (I7V34_07930): anthranilate synthase component I [K01657; EC 4.1.3.27]
  I7V34_01985: substrate-binding domain-containing protein [K01999]
  I7V34_07125: ABC transporter permease subunit [K02054]
  secA (I7V34_13800): preprotein translocase subunit SecA [K03070; EC 7.4.2.8]
  secE (I7V34_17280): preprotein translocase subunit SecE [K03073]
  secG (I7V34_13325): preprotein translocase subunit SecG [K03075]
  secY (I7V34_17455): preprotein translocase subunit SecY [K03076]
  ffh (I7V34_03745): signal recognition particle subunit SRP54 [K03106; EC 3.6.5.4]
  ftsY (I7V34_03735): fused signal recognition particle receptor [K03110]
  yajC (I7V34_10585): preprotein translocase subunit YajC [K03210]
  yidC (I7V34_14780): YidC/Oxa1 family membrane protein insertase [K03217]
  spoIIIJ (I7V34_16610): YidC/Oxa1 family membrane protein insertase [K03217]
  hfq (I7V34_04415): host factor-I protein [K03666]
  spo0A (I7V34_09490): two-component system, response regulator, stage 0 sporulation protein A [K07699]
  ribD (I7V34_08095): diaminohydroxyphosphoribosylaminopyrimidine deaminase / 5-amino-6-(5-phosphoribosylamino)uracil reductase [K11752; EC 3.5.4.26, 1.1.1.193]
  secDF (I7V34_10555): SecD/SecF fusion protein [K12257]
  I7V34_02310: ABC transporter permease [K15582]
